Purine catabolism in Escherichia albertii KF1
Subsystem of AGORA2 Escherichia albertii KF1, a genome-scale metabolic model of Escherichia albertii KF1, version 2.01. It holds 12 reactions and 20 genes.

reaction | equation | compartment | EC | gene rule | PMID
5AIZCDC: 5aizc decarboxylase | 5-amino-1-(5-phospho-D-ribosyl)imidazole-4-carboxylate + H+ -> 5-amino-1-(5-phospho-D-ribosyl)imidazole + CO2 | cytosol | 4.1.1.21 | (g.214925.CDS.1708 and g.214925.CDS.1554) or g.214925.CDS.1554 or g.214925.CDS.1708 | -
ADA: Adenosine Deaminase | Adenosine + H2O + H+ -> Inosine + Ammonium | cytosol | 3.5.4.4 | g.214925.CDS.4149 | -
PUNP5: Purine-Nucleoside Phosphorylase (Inosine) | Inosine + phosphate <-> Hypoxanthine + alpha-D-Ribose 1-phosphate | cytosol | 2.4.2.1, 2.4.2.15 | g.214925.CDS.1027 or g.214925.CDS.3250 | -
PUNP6: Purine-Nucleoside Phosphorylase (Deoxyinosine) | Deoxyinosine + phosphate <-> 2-Deoxy-D-ribose 1-phosphate + Hypoxanthine | cytosol | 2.4.2.1, 2.4.2.4 | g.214925.CDS.1027 or g.214925.CDS.3250 | -
PUNP2: Purine-Nucleoside Phosphorylase (Deoxyadenosine) | 2-deoxyadenosine + phosphate <-> 2-Deoxy-D-ribose 1-phosphate + Adenine | cytosol | 2.4.2.1 | g.214925.CDS.1027 or g.214925.CDS.3250 | -
PUNP4: Purine-Nucleoside Phosphorylase (Deoxyguanosine) | Deoxyguanosine + phosphate <-> 2-Deoxy-D-ribose 1-phosphate + Guanine | cytosol | 2.4.2.1, 2.4.2.4 | g.214925.CDS.1027 or g.214925.CDS.3250 | -
GUAD: Guanine Deaminase | Guanine + H2O + H+ -> Ammonium + Xanthine | cytosol | 3.5.4.3 | g.214925.CDS.3795 or g.214925.CDS.4149 | -
XPPT: xanthine phosphoribosyltransferase | 5-Phospho-alpha-D-ribose 1-diphosphate + Xanthine -> Diphosphate + Xanthosine 5-phosphate | cytosol | 2.4.2.22, 2.4.2.8 | g.214925.CDS.1224 or g.214925.CDS.1388 | -
r0502: Xanthine:NAD+ Oxidoreductase | H2O + NAD+ + Xanthine -> H+ + NADH + Urate | cytosol | 1.17.1.4 | (g.214925.CDS.3278 or g.214925.CDS.2920) and g.214925.CDS.3088 and g.214925.CDS.3841 | -
PUNP3: Purine-Nucleoside Phosphorylase (Guanosine) | Guanosine + phosphate <-> Guanine + alpha-D-Ribose 1-phosphate | cytosol | 2.4.2.1, 2.4.2.15 | g.214925.CDS.1027 or g.214925.CDS.3250 | -
ADNUC: adenosine hydrolase | Adenosine + H2O -> Adenine + D-ribose | cytosol | 3.2.2.8 | g.214925.CDS.723 or g.214925.CDS.1567 or g.214925.CDS.1098 | -
NTD11: 5-Nucleotidase (IMP) | H2O + IMP -> Inosine + phosphate | cytosol | 3.1.3.5, 3.1.3.99 | g.214925.CDS.629 or g.214925.CDS.378 or g.214925.CDS.939 or g.214925.CDS.135 or g.214925.CDS.276 | -

Genes: g.214925.CDS.1708, g.214925.CDS.1554, g.214925.CDS.4149, g.214925.CDS.723, g.214925.CDS.1567, g.214925.CDS.1098, g.214925.CDS.3795, g.214925.CDS.629, g.214925.CDS.378, g.214925.CDS.939, g.214925.CDS.135, g.214925.CDS.276, g.214925.CDS.1027, g.214925.CDS.3250, g.214925.CDS.1224, g.214925.CDS.1388, g.214925.CDS.3278, g.214925.CDS.2920, g.214925.CDS.3088, g.214925.CDS.3841